One subsystem of AGORA2 Acinetobacter haemolyticus NIPH 261, a genome-scale metabolic model of Acinetobacter haemolyticus NIPH 261, version 2.01: 3 reactions and 3 genes.

- 6,7-dihydrobiopterin + H+ + NADH -> NAD+ + 5,6,7,8-tetrahydrobiopterin in the cytosol. 6, 7-Dihydropteridine Reductase (EC 1.5.1.34), encoded by g.31235.CDS.2310. MetaNetX MNXR97436.
- GTP + H2O -> 7,8-dihydroneopterin 3-triphosphate(4-) + Formate + H+ in the cytosol. GTP Cyclohydrolase I (EC 3.5.4.16), encoded by 1217986.3.1507_2.peg or 1217986.3.2495_1.peg. Rhea 17476; KEGG R00424; MetaNetX MNXR100453.
- 6,7-dihydrobiopterin + H+ + NADPH -> NADP+ + 5,6,7,8-tetrahydrobiopterin in the cytosol. NADPH:6, 7-Dihydropteridine Oxidoreductase Ec:1.5.1.34, encoded by g.31235.CDS.2310. MetaNetX MNXR105334.

Subsystem: Tetrahydrobiopterin metabolism